Cardiolipin Biosynthesis CL(13:0/i-16:0/17:0/a-21:0) (SMP0198023)

Organism: Homo sapiens
Category: Metabolite Pathway / Metabolic

Summary:
Cardiolipin (CL) is an important component of the inner mitochondrial membrane where it constitutes about 20% of the total lipid composition. It is essential for the optimal function of numerous enzymes that are involved in mitochondrial energy metabolism (Wikipedia). Cardiolipin biosynthesis occurs mainly in the mitochondria, but there also exists an alternative synthesis route for CDP-diacylglycerol that takes place in the endoplasmic reticulum. This second route may supplement this pathway. All membrane-localized enzymes are coloured dark green in the image. First, dihydroxyacetone phosphate (or glycerone phosphate) from glycolysis is used by the cytosolic enzyme glycerol-3-phosphate dehydrogenase [NAD(+)] to synthesize sn-glycerol 3-phosphate. Second, the mitochondrial outer membrane enzyme glycerol-3-phosphate acyltransferase esterifies an acyl-group to the sn-1 position of sn-glycerol 3-phosphate to form 1-acyl-sn-glycerol 3-phosphate (lysophosphatidic acid or LPA). Third, the enzyme 1-acyl-sn-glycerol-3-phosphate acyltransferase converts LPA into phosphatidic acid (PA or 1,2-diacyl-sn-glycerol 3-phosphate) by esterifying an acyl-group to the sn-2 position of the glycerol backbone. PA is then transferred to the inner mitochondrial membrane to continue cardiolipin synthesis. Fourth, magnesium-dependent phosphatidate cytidylyltransferase catalyzes the conversion of PA into CDP-diacylglycerol. Fifth, CDP-diacylglycerol--glycerol-3-phosphate 3-phosphatidyltransferase synthesizes phosphatidylglycerophosphate (PGP). Sixth, phosphatidylglycerophosphatase and protein-tyrosine phosphatase dephosphorylates PGP to form phosphatidylglycerol (PG). Last, cardiolipin synthase catalyzes the synthesis of cardiolipin by transferring a phosphatidyl group from a second CDP-diacylglycerol to PG. It requires a divalent metal cation cofactor.

References:
PMID 16678169, PMID 21173190, PMID 22409430, PMID 18238778, PMID 16460752, PMID 24549054, PMID 7772607, PMID 14702039, PMID 17974005